376_genome (pavan-kumar-s/community_modelling): alkane biosynthesis I
Organism: an organism or community that the file does not name
4 reactions and 1 gene.

1. myristate-[acyl-carrier-protein] ligase (rxn08014_c0), EC 6.2.1.20
   ATP + ACP + Myristic acid => H+ + AMP + PPi + Myristoyl-ACP  (cytosol)
   Genes: NODE_1_1064631_1066421

2. laurate-[acyl-carrier-protein] ligase (rxn08020_c0), EC 6.2.1.20
   ATP + ACP + ddca => H+ + AMP + PPi + Dodecanoyl-ACP  (cytosol)
   Genes: NODE_1_1064631_1066421

3. acyl-[acyl-carrier-protein] synthetase  (n-C10:0) (rxn08021_c0), EC 6.2.1.20
   ATP + ACP + Decanoate => H+ + AMP + PPi + Decanoyl-ACP  (cytosol)
   Genes: NODE_1_1064631_1066421

4. acyl-[acyl-carrier-protein] synthetase  (n-C8:0) (rxn08022_c0), EC 6.2.1.20
   ATP + ACP + octanoate => H+ + AMP + PPi + Octanoyl-ACP  (cytosol)
   Genes: NODE_1_1064631_1066421